AGORA2 Escherichia coli KTE223: Pyruvate metabolism
Organism: Escherichia coli KTE223
34 reactions and 78 genes.

- Water + S-(2-Hydroxyacyl)glutathione <=> 2-Hydroxy carboxylate + Reduced glutathione in the cytosol. S-(2-Hydroxyacyl)glutathione hydrolase, encoded by WP_001327408.1.
- Reduced glutathione + methylglyoxal => (R)-S-lactoylglutathionate(1-) in the cytosol. Lactoylglutathione Lyase (EC 4.4.1.5), encoded by A17K_RS12425 or WP_001237802.1.
- Water + (R)-S-lactoylglutathionate(1-) => Reduced glutathione + proton + D-lactate in the cytosol. Hydroxyacylglutathione Hydrolase (EC 3.1.2.6), encoded by (WP_001052735.1 or A17K_RS19660) or WP_001327408.1.
- 2 Ferricytochrome c + D-lactate => 2 Ferrocytochrome C + 2 proton + Pyruvate in the cytosol. D-Lactate dehydrogenase irreversible (EC 1.1.2.4, 1.1.2.5), encoded by A17K_RS09735 or WP_000097371.1 or A17K_RS13660.
- 2-Oxobutanoate + proton + Pyruvate => (S)-2-Aceto-2-hydroxybutanoate + Carbon dioxide in the cytosol. 2-aceto-2-hydroxybutanoate synthase (EC 2.2.1.6), encoded by WP_000168476.1 or WP_000751634.1 or WP_001315617.1.
- D-lactate + Nicotinamide adenine dinucleotide <=> proton + Nicotinamide adenine dinucleotide - reduced + Pyruvate in the cytosol. D-Lactate Dehydrogenase (EC 1.1.1.28), encoded by (A17K_RS09735 or WP_000097371.1 or A17K_RS13660) or (A17K_RS09735 or A17K_RS13660 or WP_000097371.1).
- Coenzyme A + Pyruvate => Acetyl-CoA + Formate in the cytosol. pyruvate formate lyase (EC 2.3.1.54), encoded by (A17K_RS16870 or A17K_RS04560 or A17K_RS00150) or (A17K_RS16865 or A17K_RS16490 or A17K_RS00145).
- Acetaldehyde + Coenzyme A + Nicotinamide adenine dinucleotide <=> Acetyl-CoA + proton + Nicotinamide adenine dinucleotide - reduced in the cytosol. acetaldehyde dehydrogenase (acetylating) (EC 1.2.1.10), encoded by A17K_RS08220 or A17K_RS14195.
- Acetyl-CoA + Carboxybiotin-carboxyl-carrier protein => Holocarboxylase (biotin covalent bound to Lys residue of apoC) + Malonyl-CoA in the cytosol. Acetyl-CoA:carbon-dioxide ligase (ADP-forming) (EC 6.4.1.2), encoded by A17K_RS08780 and A17K_RS19790.
- Acetyl-CoA + Carbon dioxide + Reduced ferredoxin <=> Coenzyme A + Oxidized ferredoxin + proton + Pyruvate in the cytosol. Pyruvate-flavodoxin oxidoreductase (EC 1.2.7.-) (EC 1.2.7.1), encoded by A17K_RS13675.
- Water + Pyruvate + Ubiquinone-8 => Acetate + Carbon dioxide + Ubiquinol-8 in the cytosol. pyruvate oxidase (EC 1.2.2.2), encoded by A17K_RS16630.
- Acetate + ATP <=> Acetyl phosphate + ADP in the cytosol. acetate kinase (EC 2.7.2.1), encoded by (WP_000095707.1 or A17K_RS04555 or A17K_RS08870) or (A17K_RS04555 or WP_001298325.1).
- Acetyl phosphate + Water => Acetate + proton + hydrogenphosphate in the cytosol. acylphosphatase (2) (EC 3.6.1.7), encoded by A17K_RS16200.
- Acetate + Diphosphate => Acetyl phosphate + hydrogenphosphate in the cytosol. Pyrophosphate:acetate phosphotransferase, encoded by A17K_RS18920 or WP_000240546.1 or WP_000428627.1 or WP_000855367.1 or A17K_RS00910 or A17K_RS21575 or WP_000037984.1 or WP_000661611.1 or A17K_RS18090.
- Acetyl-CoA + hydrogenphosphate <=> Acetyl phosphate + Coenzyme A in the cytosol. phosphotransacetylase (EC 2.3.1.8), encoded by WP_000086709.1 or A17K_RS08865 or WP_000584522.1.
- proton + O2 + hydrogenphosphate + Pyruvate => Acetyl phosphate + Carbon dioxide + Hydrogen peroxide in the cytosol. pyruvate oxidase (EC 1.2.3.3), encoded by WP_000815365.1.
- Formate + proton => Carbon dioxide + Hydrogen in the cytosol. Formate-hydrogen lyase (EC 1.2.1.2, 1.12.1.2), no gene assigned.
- D-lactate + Ubiquinone-8 => Pyruvate + Ubiquinol-8 in the cytosol. D-lactate dehydrogenase (EC 1.1.2.4), encoded by A17K_RS13660 or WP_000097371.1 or A17K_RS09735.
- (3S)-citramalyl-CoA(5-) <=> Water + itaconyl-CoA(5-) in the cytosol. L-Citramalyl-CoA hydro-lyase, encoded by A17K_RS01625.
- Aminoacetaldehyde + Water + Nicotinamide adenine dinucleotide <=> Glycine + 2 proton + Nicotinamide adenine dinucleotide - reduced in the cytosol. aldehyde dehydrogenase (aminoacetaldehyde, nad[c]) (EC 1.2.1.3), encoded by WP_000183973.1 or WP_000115964.1 or WP_000153502.1 or WP_001075697.1.
- (R)-Acetoin <=> (S)-Acetoin in the cytosol. (R)-Acetoin racemase, encoded by WP_000816280.1 or A17K_RS03310.
- Nicotinamide adenine dinucleotide + (S)-2-Hydroxyglutarate <=> 2-Oxoglutarate + proton + Nicotinamide adenine dinucleotide - reduced in the cytosol. (S)-alpha-hydroxyglutarate dehydrogenase, encoded by WP_001305290.1.
- Carbon dioxide + Nicotinamide adenine dinucleotide - reduced + Succinyl-CoA => 2-Oxoglutarate + Coenzyme A + Nicotinamide adenine dinucleotide in the cytosol. 2-Oxogluterate synthase (EC 1.2.4.2, 1.8.1.4, 2.3.1.61), encoded by (A17K_RS17320 or WP_001304713.1 or A17K_RS22630) or A17K_RS22620 or (A17K_RS17315 or A17K_RS22625).
- D-Glyceraldehyde + proton + Nicotinamide adenine dinucleotide - reduced <=> Glycerol + Nicotinamide adenine dinucleotide in the cytosol. alcohol dehydrogenase (glycerol) (EC 1.1.1.1), encoded by WP_000737369.1 or A17K_RS00525 or A17K_RS13300 or A17K_RS17500 or WP_000234746.1 or A17K_RS14195 or A17K_RS18910 or A17K_RS02235 or A17K_RS21510.
- glycerone + Phosphoenolpyruvate => Dihydroxyacetone phosphate + Pyruvate in the cytosol. Dihydroxyacetone phosphotransferase (EC 2.7.1.121), encoded by A17K_RS14425 or A17K_RS14425 or A17K_RS14425 or A17K_RS14420 or A17K_RS14425 or A17K_RS14415.
- Dihydroxyacetone phosphate => methylglyoxal + hydrogenphosphate in the cytosol. Methylglyoxal Synthase (EC 4.2.3.3), encoded by A17K_RS16225 or WP_001295939.1.
- Water + (S)-lactaldehyde + Nicotinamide adenine dinucleotide => 2 proton + L-lactate + Nicotinamide adenine dinucleotide - reduced in the cytosol. Lactaldehyde Dehydrogenase (EC 1.2.1.22), encoded by A17K_RS02245 or A17K_RS13590.
- L-lactate => Acetaldehyde + Formate in the cytosol. S lactate acetaldehyde lyase formate forming, encoded by A17K_RS20810.
- 2 Ferricytochrome c + L-lactate => 2 Ferrocytochrome C + 2 proton + Pyruvate in the cytosol. L-Lactate dehydrogenase, irreversible, encoded by A17K_RS02155.
- L-lactate + Ubiquinone-8 => Pyruvate + Ubiquinol-8 in the cytosol. L-Lactate dehydrogenase (ubiquinone) (EC 1.1.2.3), encoded by A17K_RS02155.
- L-lactate + Menaquinone 8 => Menaquinol 8 + Pyruvate in the cytosol. L-Lactate dehydrogenase (menaquinone) (EC 1.1.2.3), encoded by A17K_RS02155.
- glycolaldehyde + proton + Nicotinamide adenine dinucleotide - reduced <=> 1,2-Ethanediol + Nicotinamide adenine dinucleotide in the cytosol. Lactaldehyde reductase (glycolaldehyde), encoded by A17K_RS06775 or WP_001350150.1.
- L-malate + Nicotinamide adenine dinucleotide phosphate => Carbon dioxide + Nicotinamide adenine dinucleotide phosphate - reduced + Pyruvate in the cytosol. Malic Enzyme (NADP) (EC 1.1.1.40), encoded by A17K_RS08180 or WP_000342651.1.
- Carbon dioxide + Water + Phosphoenolpyruvate => proton + Oxaloacetate + hydrogenphosphate in the cytosol. phosphoenolpyruvate carboxylase (EC 4.1.1.31), encoded by A17K_RS00125 or WP_001005579.1.

Genes: WP_001327408.1, A17K_RS01625, WP_000183973.1, WP_000115964.1, WP_000153502.1, WP_001075697.1, A17K_RS08220, A17K_RS14195, A17K_RS08780, A17K_RS19790, WP_000168476.1, WP_000751634.1, WP_001315617.1, WP_000095707.1, A17K_RS04555, A17K_RS08870, WP_001298325.1, WP_000816280.1, A17K_RS03310, A17K_RS16200, WP_001305290.1, A17K_RS17320, WP_001304713.1, A17K_RS22630, A17K_RS22620, A17K_RS17315, A17K_RS22625, WP_000737369.1, A17K_RS00525, A17K_RS13300, A17K_RS17500, WP_000234746.1, A17K_RS18910, A17K_RS02235, A17K_RS21510, A17K_RS14425, A17K_RS14420, A17K_RS14415, A17K_RS09735, WP_000097371.1, A17K_RS13660, WP_001052735.1, A17K_RS19660, A17K_RS20810, A17K_RS02245, A17K_RS13590, A17K_RS06775, WP_001350150.1, A17K_RS12425, WP_001237802.1, A17K_RS02155, A17K_RS08180, WP_000342651.1, A17K_RS16225, WP_001295939.1, A17K_RS16870, A17K_RS04560, A17K_RS00150, A17K_RS16865, A17K_RS16490, A17K_RS00145, A17K_RS13675, A17K_RS16630, A17K_RS00125, WP_001005579.1, A17K_RS18920, WP_000240546.1, WP_000428627.1, WP_000855367.1, A17K_RS00910, A17K_RS21575, WP_000037984.1, WP_000661611.1, A17K_RS18090, WP_000086709.1, A17K_RS08865, WP_000584522.1, WP_000815365.1